Cardiolipin Biosynthesis CL(i-13:0/i-18:0/i-22:0/a-15:0) (SMP0059144, PW060083)

Organism: Homo sapiens
Category: Disease

Reactions
1. NADH + Dihydroxyacetone phosphate + Hydrogen Ion => NAD + Glycerol 3-phosphate; catalyst: Glycerol-3-phosphate dehydrogenase [NAD(+)], cytoplasmic (GPD1)
2. Isotridecanoyl-CoA + Glycerol 3-phosphate => Coenzyme A + LPA(i-13:0/0:0); catalyst: Glycerol-3-phosphate acyltransferase 1, mitochondrial (GPAM)
3. LPA(i-13:0/0:0) + Isooctadecanoyl-CoA => Coenzyme A + PA(i-13:0/i-18:0); catalyst: 1-acyl-sn-glycerol-3-phosphate acyltransferase epsilon (AGPAT5)
4. Cytidine triphosphate + PA(i-13:0/i-18:0) => CDP-DG(i-13:0/i-18:0) + Pyrophosphate; catalyst: Phosphatidate cytidylyltransferase 2 (CDS2); EC 2.7.7.41
5. CDP-DG(i-13:0/i-18:0) + Glycerol 3-phosphate => Cytidine monophosphate + PGP(i-13:0/i-18:0); catalyst: CDP-diacylglycerol--glycerol-3-phosphate 3-phosphatidyltransferase, mitochondrial (PGS1); EC 2.7.8.5
6. PGP(i-13:0/i-18:0) + Water => PG(i-13:0/i-18:0) + Phosphate; catalyst: Phosphatidylglycerophosphatase and protein-tyrosine phosphatase 1 (PTPMT1)
7. PG(i-13:0/i-18:0) + CDP-DG(i-22:0/a-15:0) => Cytidine monophosphate + CL(i-13:0/i-18:0/i-22:0/a-15:0); catalyst: Cardiolipin synthase (CRLS1)

Linked pathways
Glycolysis via Dihydroxyacetone phosphate

Proteins
Phosphatidate cytidylyltransferase 2 (CDS2, O95674); Cardiolipin synthase (CRLS1, Q9UJA2); CDP-diacylglycerol--glycerol-3-phosphate 3-phosphatidyltransferase, mitochondrial (PGS1, Q32NB8); Glycerol-3-phosphate acyltransferase 1, mitochondrial (GPAM, Q9HCL2); Glycerol-3-phosphate dehydrogenase [NAD(+)], cytoplasmic (GPD1, P21695); Phosphatidylglycerophosphatase and protein-tyrosine phosphatase 1 (PTPMT1, Q8WUK0); 1-acyl-sn-glycerol-3-phosphate acyltransferase epsilon (AGPAT5, Q9NUQ2)

Metabolites
CDP-DG(i-13:0/i-18:0); CDP-DG(i-22:0/a-15:0); CL(i-13:0/i-18:0/i-22:0/a-15:0); Coenzyme A; Cytidine monophosphate; Cytidine triphosphate; Dihydroxyacetone phosphate; Glycerol 3-phosphate; Hydrogen Ion; Isooctadecanoyl-CoA; Isotridecanoyl-CoA; LPA(i-13:0/0:0); NAD; NADH; PA(i-13:0/i-18:0); PG(i-13:0/i-18:0); PGP(i-13:0/i-18:0); Phosphate; Pyrophosphate; Water

Summary
Cardiolipin (CL) is an important component of the inner mitochondrial membrane where it constitutes about 20% of the total lipid composition. It is essential for the optimal function of numerous enzymes that are involved in mitochondrial energy metabolism. (Wikipedia) Cardiolipin biosynthesis occurs mainly in the mitochondria, but there also exists an alternative synthesis route for CDP-diacylglycerol that takes place in the endoplasmic reticulum. This second route may supplement this pathway. All membrane-localized enzymes are coloured dark green in the image. First, dihydroxyacetone phosphate (or glycerone phosphate) from glycolysis is used by the cytosolic enzyme glycerol-3-phosphate dehydrogenase [NAD(+)] to synthesize sn-glycerol 3-phosphate. Second, the mitochondrial outer membrane enzyme glycerol-3-phosphate acyltransferase esterifies an acyl-group to the sn-1 position of sn-glycerol 3-phosphate to form 1-acyl-sn-glycerol 3-phosphate (lysophosphatidic acid or LPA). Third, the enzyme 1-acyl-sn-glycerol-3-phosphate acyltransferase converts LPA into phosphatidic acid (PA or 1,2-diacyl-sn-glycerol 3-phosphate) by esterifying an acyl-group to the sn-2 position of the glycerol backbone. PA is then transferred to the inner mitochondrial membrane to continue cardiolipin synthesis. Fourth, magnesium-dependent phosphatidate cytidylyltransferase catalyzes the conversion of PA into CDP-diacylglycerol. Fifth, CDP-diacylglycerol--glycerol-3-phosphate 3-phosphatidyltransferase synthesizes phosphatidylglycerophosphate (PGP). Sixth, phosphatidylglycerophosphatase and protein-tyrosine phosphatase dephosphorylates PGP to form phosphatidylglycerol (PG). Last, cardiolipin synthase catalyzes the synthesis of cardiolipin by transferring a phosphatidyl group from a second CDP-diacylglycerol to PG. It requires a divalent metal cation cofactor. Newly synthesized cardiolipins undergo remodeling, a process carried out by the enzyme tafazzin. A mutated tafazzin gene disrupts this post-synthetic remodeling and causes Barth syndrome (BTHS), an X-linked human disease (PMID: 16973164). BTHS patients seem to lack acyl specificity and consequently, many potential cardiolipin species can exist (PMID: 16226238).

References
PMID 16678169, PMID 21173190, PMID 22409430, PMID 18238778, PMID 16460752, PMID 24549054, PMID 7772607, PMID 14702039, PMID 17974005